A KEGG organism pathway
Organism: Herbaspirillum sp. DW155 (Prokaryotes > Bacteria > Betaproteobacteria > Herbaspirillum)
The steps and any description are KEGG's general ones. This genome's genes are matched to them by orthology.

## Reaction sequence 1 (genes listed for only part of it)
1. Pyruvate => (R)-2-Methylmalate. Reaction R07399. No gene is listed for this step.
2. (R)-2-Methylmalate <=> 2-Methylmaleate. (R)-2-Methylmalate <=> 2-Methylmaleate + H2O (R03896, EC 4.2.1.35). Catalysed by 3-isopropylmalate/(R)-2-methylmalate dehydratase large subunit: leuC (HBDW_34020); 3-isopropylmalate/(R)-2-methylmalate dehydratase small subunit: leuD (HBDW_34000).
3. 2-Methylmaleate <=> D-erythro-3-Methylmalate. 2-Methylmaleate + H2O <=> D-erythro-3-Methylmalate (R03898, EC 4.2.1.35). Catalysed by 3-isopropylmalate/(R)-2-methylmalate dehydratase large subunit: leuC; 3-isopropylmalate/(R)-2-methylmalate dehydratase small subunit: leuD.
4. D-erythro-3-Methylmalate <=> 2-Oxobutanoate. 2-Oxobutanoate + CO2 + NADH + H+ <=> D-erythro-3-Methylmalate + NAD+ (R00994, EC 1.1.1.85). Catalysed by 3-isopropylmalate dehydrogenase: leuB (HBDW_33990).

## Further reactions
- Pyruvate => Parapyruvate. Parapyruvate <=> 2 Pyruvate (R00008, EC 4.1.3.17). Catalysed by 4-hydroxy-4-methyl-2-oxoglutarate aldolase: ligK (HBDW_12260).
- Pyruvate => (S)-2-Acetolactate. (S)-2-Acetolactate + CO2 <=> 2 Pyruvate (R00226, EC 2.2.1.6). Catalysed by acetolactate synthase I/II/III large subunit: HBDW_16020, HBDW_23840; acetolactate synthase I/III small subunit: ilvN (HBDW_16030).
- (S)-2-Acetolactate => (R)-Acetoin. (S)-2-Acetolactate <=> (R)-Acetoin + CO2 (R02948, EC 4.1.1.5). Catalysed by acetolactate decarboxylase: budA (HBDW_23850).
- Itaconate <=> Itaconyl-CoA. ATP + Itaconate + CoA <=> ADP + Orthophosphate + Itaconyl-CoA (R02404, EC 6.2.1.5). Catalysed by succinyl-CoA synthetase alpha subunit: sucD (HBDW_06400); succinyl-CoA synthetase beta subunit: sucC (HBDW_06390).
- Itaconyl-CoA <=> Itaconate. Succinyl-CoA + Itaconate <=> Succinate + Itaconyl-CoA (R02407, EC 2.8.3.-). Catalysed by itaconate CoA-transferase: HBDW_29320.
- (S)-2-Methylmalate <=> (3S)-Citramalyl-CoA. Succinyl-CoA + (S)-2-Methylmalate <=> Succinate + (3S)-Citramalyl-CoA (R03154, EC 2.8.3.22). Catalysed by itaconate CoA-transferase: HBDW_29320.

Name of this pathway: C5-Branched dibasic acid metabolism - Herbaspirillum sp. DW155
KEGG pathway hew00660
Class: Metabolism > Carbohydrate metabolism
